Cardiolipin Biosynthesis CL(a-13:0/14:0/16:0/17:0) (SMP0230563)

Organism: Homo sapiens
Category: Metabolite Pathway / Metabolic

Summary:
Cardiolipin (CL) is an important component of the inner mitochondrial membrane where it constitutes about 20% of the total lipid composition. It is essential for the optimal function of numerous enzymes that are involved in mitochondrial energy metabolism (Wikipedia). Cardiolipin biosynthesis occurs mainly in the mitochondria, but there also exists an alternative synthesis route for CDP-diacylglycerol that takes place in the endoplasmic reticulum. This second route may supplement this pathway. All membrane-localized enzymes are coloured dark green in the image. First, dihydroxyacetone phosphate (or glycerone phosphate) from glycolysis is used by the cytosolic enzyme glycerol-3-phosphate dehydrogenase [NAD(+)] to synthesize sn-glycerol 3-phosphate. Second, the mitochondrial outer membrane enzyme glycerol-3-phosphate acyltransferase esterifies an acyl-group to the sn-1 position of sn-glycerol 3-phosphate to form 1-acyl-sn-glycerol 3-phosphate (lysophosphatidic acid or LPA). Third, the enzyme 1-acyl-sn-glycerol-3-phosphate acyltransferase converts LPA into phosphatidic acid (PA or 1,2-diacyl-sn-glycerol 3-phosphate) by esterifying an acyl-group to the sn-2 position of the glycerol backbone. PA is then transferred to the inner mitochondrial membrane to continue cardiolipin synthesis. Fourth, magnesium-dependent phosphatidate cytidylyltransferase catalyzes the conversion of PA into CDP-diacylglycerol. Fifth, CDP-diacylglycerol--glycerol-3-phosphate 3-phosphatidyltransferase synthesizes phosphatidylglycerophosphate (PGP). Sixth, phosphatidylglycerophosphatase and protein-tyrosine phosphatase dephosphorylates PGP to form phosphatidylglycerol (PG). Last, cardiolipin synthase catalyzes the synthesis of cardiolipin by transferring a phosphatidyl group from a second CDP-diacylglycerol to PG. It requires a divalent metal cation cofactor.

Reactions among these elements:
1. Dihydroxyacetone phosphate + NADH => Glycerol 3-phosphate + NAD; catalyst: Glycerol-3-phosphate dehydrogenase [NAD(+)], cytoplasmic (GPD1)
2. Anteisotridecanoyl-CoA + Glycerol 3-phosphate => Coenzyme A + LysoPA(a-13:0/0:0); catalyst: Glycerol-3-phosphate acyltransferase (GPAM)

Proteins:
Glycerol-3-phosphate dehydrogenase [NAD(+)], cytoplasmic (GPD1, P21695); 1-Acyl-sn-glycerol-3-phosphate acyltransferase epsilon (AGPAT5, Q9NUQ2); Phosphatidate cytidylyltransferase 2 (CDS2, O95674); CDP-diacylglycerol--glycerol-3-phosphate 3-phosphatidyltransferase, mitochondrial (PGS1, Q32NB8); Phosphatidylglycerophosphatase and protein-tyrosine phosphatase 1 (PTPMT1, Q8WUK0); Cardiolipin synthase (CRLS1, Q9UJA2); Glycerol-3-phosphate acyltransferase

Genes in the diagram:
GPAM

Metabolites:
Anteisotridecanoyl-CoA; Coenzyme A; Cytidine monophosphate; Cytidine triphosphate; Dihydroxyacetone phosphate; Glycerol 3-phosphate; Hydrogen Ion; LysoPA(a-13:0/0:0); NAD; NADH; PG(16:0/16:0); Phosphate; Pyrophosphate; Tetradecanoyl-CoA ; Water

References:
PMID 16678169, PMID 21173190, PMID 22409430, PMID 16460752, PMID 24549054, PMID 7772607, PMID 14702039, PMID 17974005